model_Tgondii (BioSystemsUM/merlinv4_paper): Lysine degradation
Organism: Toxoplasma gondii ME49
9 reactions and 15 genes.

1. Protein lysine + S-Adenosyl-L-methionine <=> Protein N6-methyl-L-lysine + S-Adenosyl-L-homocysteine (R03875__in), EC 2.1.1.354, 2.1.1.355, 2.1.1.356, 2.1.1.357, 2.1.1.369, 2.1.1.372, 2.1.1.370, 2.1.1.371, 2.1.1.359, 2.1.1.367, 2.1.1.368, 2.1.1.361, 2.1.1.364, 2.1.1.360, 2.1.1.59, 2.1.1.60
   Protein lysine + S-Adenosyl-L-methionine <=> Protein N6-methyl-L-lysine + S-Adenosyl-L-homocysteine  (inside)
   Genes: TGME49_269670 or TGME49_210270 or TGME49_231960 or SET1
   KEGG R03875

2. S-Adenosyl-L-methionine + Protein N6-methyl-L-lysine <=> S-Adenosyl-L-homocysteine + Protein N6,N6-dimethyl-L-lysine (R04866__in), EC 2.1.1.354, 2.1.1.355, 2.1.1.356, 2.1.1.357, 2.1.1.372, 2.1.1.370, 2.1.1.371, 2.1.1.359, 2.1.1.368, 2.1.1.362, 2.1.1.360, 2.1.1.59, 2.1.1.60
   S-Adenosyl-L-methionine + Protein N6-methyl-L-lysine <=> Protein N6,N6-dimethyl-L-lysine + S-Adenosyl-L-homocysteine  (inside)
   Genes: TGME49_210270 or TGME49_231960 or TGME49_269670 or SET1
   KEGG R04866

3. S-Adenosyl-L-methionine + Protein N6,N6-dimethyl-L-lysine <=> S-Adenosyl-L-homocysteine + Protein N6,N6,N6-trimethyl-L-lysine (R04867__in), EC 2.1.1.354, 2.1.1.355, 2.1.1.356, 2.1.1.372, 2.1.1.359, 2.1.1.366, 2.1.1.360, 2.1.1.59, 2.1.1.60
   Protein N6,N6-dimethyl-L-lysine + S-Adenosyl-L-methionine <=> Protein N6,N6,N6-trimethyl-L-lysine + S-Adenosyl-L-homocysteine  (inside)
   Genes: TGME49_210270 or SET1 or TGME49_231960 or TGME49_269670
   KEGG R04867

4. 4-Trimethylammoniobutanal + NAD+ + H2O <=> 4-Trimethylammoniobutanoate + NADH + H+ (R03283__in), EC 1.2.1.47, 1.2.1.3
   H2O + NAD+ + 4-Trimethylammoniobutanal <=> H+ + NADH + 4-Trimethylammoniobutanoate  (inside)
   Genes: TGME49_264000 or TGME49_288450
   KEGG R03283

5. L-Lysine <=> Cadaverine + CO2 (R00462__in), EC 4.1.1.18
   L-Lysine <=> Cadaverine + CO2  (inside)
   Genes: TGME49_236570 or TGME49_266450
   KEGG R00462

6. (S)-3-Hydroxybutanoyl-CoA <=> Crotonoyl-CoA + H2O (R03026__in), EC 4.2.1.17
   (S)-3-Hydroxybutanoyl-CoA <=> H2O + Crotonoyl-CoA  (inside)
   Genes: TGME49_242390 or TGME49_317705
   KEGG R03026

7. Glutaryl-CoA + Electron-transferring flavoprotein <=> Crotonoyl-CoA + Reduced electron-transferring flavoprotein + CO2 (R02488__in), EC 1.3.8.6
   Electron-transferring flavoprotein + Glutaryl-CoA <=> Crotonoyl-CoA + Reduced electron-transferring flavoprotein + CO2  (inside)
   Genes: TGME49_231900
   KEGG R02488

8. 2 Acetyl-CoA <=> CoA + Acetoacetyl-CoA (R00238__in), EC 2.3.1.9, 2.3.1.16
   2 Acetyl-CoA <=> Acetoacetyl-CoA + CoA  (inside)
   Genes: TGME49_273740 or TGME49_301120
   KEGG R00238

9. 2-Oxoadipate + CoA + NAD+ <=> Glutaryl-CoA + CO2 + NADH + H+ (R01933__in), EC 1.2.4.2, 2.3.1.61, 1.8.1.4
   NAD+ + 2-Oxoadipate + CoA <=> H+ + NADH + Glutaryl-CoA + CO2  (inside)
   Genes: PDHE3II or PDHE3I
   KEGG R01933

Genes: TGME49_269670, TGME49_210270, TGME49_231960, SET1, TGME49_231900, TGME49_264000, TGME49_288450, TGME49_236570, TGME49_266450, TGME49_242390, TGME49_317705, TGME49_273740, TGME49_301120, PDHE3II, PDHE3I